simpleRev_recon3 (sysbiolux/ISB705MetabolicNetworkModeling): N-glycan synthesis
Organism: Homo sapiens
18 reactions and 3 genes.

1. Dolichyl-Phosphate-Glucose-Glycolipid Alpha-Glucosyltransferase (Uterus)
   H2O + 0.1 Dolichyl Phosphate => Orthophosphate + 0.1 Dolichol, Human Uterine Homolog  (endoplasmic reticulum)
   Genes: ALG10
   Note: EC 2.4.1.- NCD

2. Dolichol Diffusion, Human (Uterus)
   0.1 Dolichol, Human Uterine Homolog [endoplasmic reticulum] => 0.1 Dolichol, Human Uterine Homolog [cytosol]

3. Dolichol Kinase, Human (Uterus), EC 2.7.1.108
   Cytidine-5'-Triphosphate + 0.1 Dolichol, Human Uterine Homolog => H+ + Cytidine-5'-DIphosphate + 0.1 Dolichyl Phosphate  (cytosol)

4. Dolichyl-Phosphate-Mannose-Glycolipid Alpha-Mannosyltransferase (Uterus), EC 2.4.1.130
   Guanosine-Diphosphate-Alpha-D-Mannose + 0.1 Dolichyl Phosphate => GDP + 0.1 Dolichyl Phosphate D-Mannose, Human Uterine Homolog  (cytosol)
   Genes: ALG12

5. Dolichol-Phosphate Mannose Flippase (Uterus)
   0.1 Dolichyl Phosphate D-Mannose, Human Uterine Homolog [cytosol] => 0.1 Dolichyl Phosphate D-Mannose, Human Uterine Homolog [endoplasmic reticulum]
   Evidence: PMID 12137737

6. Dolichyl-Phosphate-Mannose-Glycolipid Alpha-Mannosyltransferase (Uterus)
   0.1 Dolichyl Phosphate [endoplasmic reticulum] => 0.1 Dolichyl Phosphate [cytosol]

7. Farnesyltranstransferase (Trans, Trans, Cis-Geranylgeranyl Diphosphate-Generating), EC 6.3.2.17
   Isopentenyl Diphosphate + Farnesyl Diphosphate => Diphosphate + Trans,Trans,Cis-Geranylgeranyl Diphosphate  (cytosol)
   Note: EC 2.5.1.- NCD

8. Geranylgeranyltransferase (Liver)
   17.6 Isopentenyl Diphosphate + Trans,Trans,Cis-Geranylgeranyl Diphosphate => 17.6 Diphosphate + 0.1 Dehydrodolichol Diphosphate, Human Liver Homolog  (cytosol)

9. Dehydrodolichol Diphosphate Phosphatase (Liver)
   H2O + 0.1 Dehydrodolichol Diphosphate, Human Liver Homolog => H+ + Orthophosphate + 0.1 Dehydrodolichol Phosphate, Human Liver Homolog  (cytosol)
   Evidence: PMID 11425794

10. Dehydrodolichol Phosphate Phosphatase (Liver)
   H2O + 0.1 Dehydrodolichol Phosphate, Human Liver Homolog => Orthophosphate + 0.1 Dehydrodolichol, Human Liver Homolog  (cytosol)
   Evidence: PMID 11425794

11. Dehydrodolichol Reductase (Liver)
   H+ + NADPH + 0.1 Dehydrodolichol, Human Liver Homolog => NADP+ + 0.1 Dolichol, Human Liver Homolog  (cytosol)
   Evidence: PMID 11425794

12. Dolichol Kinase, Human (Liver), EC 2.7.1.108
   Cytidine-5'-Triphosphate + 0.1 Dolichol, Human Liver Homolog => H+ + Cytidine-5'-DIphosphate + 0.1 Dolichyl Phosphate  (cytosol)

13. UDPglucose:Dolichyl-Phosphate Beta-D-Glucosyltransferase (Liver), EC 2.4.1.117
   0.1 Dolichyl Phosphate + Uridine-5'-Diphosphate-Glucose => Uridine Diphosphate + 0.1 Dolichyl Beta-D-Glucosyl Phosphate, Human Liver Homolog  (cytosol)
   Genes: ALG5
   Evidence: PMID 8280060

14. Dolichyl Beta-D-Glucosyl Phosphate Flippase (Liver)
   0.1 Dolichyl Beta-D-Glucosyl Phosphate, Human Liver Homolog [cytosol] => 0.1 Dolichyl Beta-D-Glucosyl Phosphate, Human Liver Homolog [endoplasmic reticulum]
   Evidence: PMID 12137737

15. Dolichyl-Beta-D-Glucosyl-Phosphate Dolichylphosphohydrolase (Liver), EC 3.1.4.48
   H2O + 0.1 Dolichyl Beta-D-Glucosyl Phosphate, Human Liver Homolog => H+ + 0.1 Dolichyl Phosphate + D-Glucose  (endoplasmic reticulum)
   Evidence: PMID 12137737

16. Dolichyl-Phosphate-Glucose-Glycolipid Alpha-Glucosyltransferase (Liver)
   H2O + 0.1 Dolichyl Phosphate => Orthophosphate + 0.1 Dolichol, Human Liver Homolog  (endoplasmic reticulum)
   Genes: ALG10
   Note: EC 2.4.1.- NCD

17. Dolichol Diffusion, Human (Liver)
   0.1 Dolichol, Human Liver Homolog [endoplasmic reticulum] => 0.1 Dolichol, Human Liver Homolog [cytosol]

18. Dolichyl-Phosphate-Mannose-Glycolipid Alpha-Mannosyltransferase (Liver)
   0.1 Dolichyl Phosphate [endoplasmic reticulum] => 0.1 Dolichyl Phosphate [cytosol]

Genes: ALG10, ALG12, ALG5